One subsystem of L_lactis_310 (DriesClose/Validation-PaRMMoSaHN), a genome-scale metabolic model of an organism or community that the file does not name: 21 reactions and 7 genes.

1. 2-phospho-D-glycerate hydro-lyase (phosphoenolpyruvate-forming), EC 4.2.1.11
   2-Phospho-D-glycerate <=> H2O + Phosphoenolpyruvate  (cytosol)
   Genes: MAHDIM_02005 or MAHDIM_03710
   KEGG R00658; MetaNetX MNXR97932

2. ATP:pyruvate 2-O-phosphotransferase, EC 2.7.1.40
   H+ + ADP + Phosphoenolpyruvate => Pyruvate + ATP  (cytosol)
   Genes: MAHDIM_07585
   KEGG R00200; MetaNetX MNXR103371

3. ATP:pyruvate,water phosphotransferase, EC 2.7.9.2
   H2O + Pyruvate + ATP => Phosphate + 3 H+ + AMP + Phosphoenolpyruvate  (cytosol)
   KEGG R00199; MetaNetX MNXR103140

4. GTP:pyruvate 2-O-phosphotransferase, EC 2.7.1.40
   H+ + Phosphoenolpyruvate + GDP => Pyruvate + GTP  (cytosol)
   Genes: MAHDIM_07585
   KEGG R00430; MetaNetX MNXR100460

5. CTP:pyruvate 2-O-phosphotransferase, EC 2.7.1.40
   H+ + Phosphoenolpyruvate + CDP => Pyruvate + CTP  (cytosol)
   Genes: MAHDIM_07585
   KEGG R00572; MetaNetX MNXR103373

6. UTP:pyruvate 2-O-phosphotransferase, EC 2.7.1.40
   H+ + UDP + Phosphoenolpyruvate => Pyruvate + UTP  (cytosol)
   Genes: MAHDIM_07585
   KEGG R00659; MetaNetX MNXR103372

7. ITP:pyruvate 2-O-phosphotransferase, EC 2.7.1.40
   H+ + Phosphoenolpyruvate + IDP => Pyruvate + ITP  (cytosol)
   Genes: MAHDIM_07585
   KEGG R00724; MetaNetX MNXR103374

8. dATP:pyruvate 2-O-phosphotransferase, EC 2.7.1.40
   H+ + Phosphoenolpyruvate + dADP => Pyruvate + dATP  (cytosol)
   Genes: MAHDIM_07585
   KEGG R01138; MetaNetX MNXR97145

9. dGTP:pyruvate 2-O-phosphotransferase, EC 2.7.1.40
   H+ + Phosphoenolpyruvate + dGDP => Pyruvate + dGTP  (cytosol)
   Genes: MAHDIM_07585
   KEGG R01858; MetaNetX MNXR95613

10. NTP:pyruvate O2-phosphotransferase, EC 2.7.1.40
   H+ + Phosphoenolpyruvate + NDP => Pyruvate + NTP  (cytosol)
   Genes: MAHDIM_07585
   KEGG R02320; MetaNetX MNXR107441

11. D-glucose-6-phosphate aldose-ketose-isomerase, EC 5.3.1.9
   D-glucose-6-phosphate <=> D-fructose-6-phosphate  (cytosol)
   Genes: MAHDIM_12300
   KEGG R00771; MetaNetX MNXR106678

12. beta-D-Glucose 6-phosphate ketol-isomerase, EC 5.3.1.9
   beta-D-Glucose 6-phosphate <=> D-fructose-6-phosphate  (cytosol)
   Genes: MAHDIM_12300

13. D-fructose-1,6-bisphosphate D-glyceraldehyde-3-phosphate-lyase (glycerone-phosphate-forming), EC 4.1.2.13, 4.1.2.7
   D-fructose-1,6-bisphosphate <=> Glycerone-phosphate + Glyceraldehyde3-phosphate  (cytosol)
   Genes: MAHDIM_11065
   KEGG R01068; MetaNetX MNXR99459

14. D-glyceraldehyde-3-phosphate aldose-ketose-isomerase, EC 5.3.1.1
   Glyceraldehyde3-phosphate <=> Glycerone-phosphate  (cytosol)
   Genes: MAHDIM_06465
   KEGG R01015; MetaNetX MNXR104918

15. Sedoheptulose 1,7-bisphosphate D-glyceraldehyde-3-phosphate-lyase, EC 4.1.2.13, 4.1.2.7
   Sedoheptulose 1,7-bisphosphate <=> D-Erythrose4-phosphate + Glycerone-phosphate  (cytosol)
   Genes: MAHDIM_11065
   KEGG R01829; MetaNetX MNXR99461

16. D-Fructose 1-phosphate D-glyceraldehyde-3-phosphate-lyase, EC 4.1.2.13, 4.1.2.7
   D-fructose-1-phosphate <=> Glycerone-phosphate + D-Glyceraldehyde  (cytosol)
   Genes: MAHDIM_11065
   KEGG R02568; MetaNetX MNXR99460

17. beta-D-fructose-1,6-bisphosphate D-glyceraldehyde-3-phosphate-lyase (glycerone-phosphate-forming), EC 4.1.2.13, 4.1.2.7
   1,6-di-O-phosphonato-beta-D-fructofuranose <=> Glycerone-phosphate + Glyceraldehyde3-phosphate  (cytosol)
   Genes: MAHDIM_11065

18. 2-Phospho-D-glycerate 2,3-phosphomutase, EC 5.4.2.11, 3.1.3.13
   2-Phospho-D-glycerate <=> 3-Phosphoglycerate  (cytosol)
   Genes: MAHDIM_02330
   KEGG R01518; MetaNetX MNXR102547

19. alpha-D-Glucose 6-phosphate ketol-isomerase, EC 5.3.1.9
   D-glucose-6-phosphate <=> beta-D-Glucose 6-phosphate  (cytosol)
   Genes: MAHDIM_12300

20. 3-Phospho-D-erythronate hydro-lyase, EC 4.2.1.11
   3-Phospho-D-erythronate <=> H2O + Phosphoenol-4-deoxy-3-tetrulosonate  (cytosol)
   Genes: MAHDIM_02005 or MAHDIM_03710
   KEGG R04206; MetaNetX MNXR108733

21. alpha-D-Glucose 6-phosphate ketol-isomerase, EC 5.3.1.9
   6-O-phosphonato-alpha-D-glucopyranose <=> 6-O-phosphonato-beta-D-fructofuranose  (cytosol)
   Genes: MAHDIM_12300

Subsystem: glycolysis V (Pyrococcus)